Organism: Mus musculus
Category: Metabolite Pathway / Metabolic
Propagated by homology from PW022453

Summary:
A triglyceride (TG, triacylglycerol, TAG, or triacylglyceride) is an ester derived from glycerol and three fatty acids. Triglycerides are the main constituents of body fat in humans and other animals, as well as vegetable fat. They are also present in the blood to enable the bidirectional transference of adipose fat and blood glucose from the liver, and are a major component of human skin oils. (Wikipedia) De novo biosynthesis of triglycerides is also known as the phosphatidic acid pathway, and it is mainly associated with the liver and adipose tissue. All membrane-localized enzymes are coloured dark green in the image. First, dihydroxyacetone phosphate (or glycerone phosphate) from glycolysis is used by the cytosolic enzyme glycerol-3-phosphate dehydrogenase [NAD(+)] to synthesize sn-glycerol 3-phosphate. Second, the mitochondrial outer membrane enzyme glycerol-3-phosphate acyltransferase esterifies an acyl-group to the sn-1 position of sn-glycerol 3-phosphate to form 1-acyl-sn-glycerol 3-phosphate (lysophosphatidic acid or LPA). The next three steps are localized to the endoplasmic reticulum membrane. The enzyme 1-acyl-sn-glycerol-3-phosphate acyltransferase converts LPA into phosphatidic acid (1,2-diacyl-sn-glycerol 3-phosphate) by esterifying an acyl-group to the sn-2 position of the glycerol backbone. Next, magnesium-dependent phosphatidate phosphatase catalyzes the conversion of phosphatidic acid into diacylglycerol. Last, the enzyme diacylglycerol O-acyltransferase synthesizes triacylglycerol from diacylglycerol and a fatty acyl-CoA.

Proteins:
Glycerol-3-phosphate dehydrogenase [NAD(+)], cytoplasmic (Gpd1, P13707); Glycerol-3-phosphate dehydrogenase [NAD(+)], cytoplasmic (Gpd1, Q5DTS5); Glycerol-3-phosphate acyltransferase; 1-acyl-sn-glycerol-3-phosphate acyltransferase

Genes in the diagram:
Gpam, Agpat1, Lpin1, Dgat1

Metabolites:
Coenzyme A; DG(16:1(9Z)/18:4(6Z,9Z,12Z,15Z)/0:0); Dihydroxyacetone phosphate; Glycerol 3-phosphate; Hydrogen Ion; LysoPA(16:1(9Z)/0:0); NAD; NADH; PA(16:1(9Z)/18:4(6Z,9Z,12Z,15Z)); Palmitoleyl-CoA; Phosphate; Stearidonoyl-CoA; TG(16:1(9Z)/18:4(6Z,9Z,12Z,15Z)/18:3(6Z,9Z,12Z)); Water; γ-Linolenoyl-CoA

Reactions among these elements:
1. Dihydroxyacetone phosphate + NADH => Glycerol 3-phosphate + NAD; catalyst: Glycerol-3-phosphate dehydrogenase [NAD(+)], cytoplasmic (Gpd1)
2. Palmitoleyl-CoA + Glycerol 3-phosphate => Coenzyme A + LysoPA(16:1(9Z)/0:0); catalyst: Glycerol-3-phosphate acyltransferase (Gpam), glycerol-3-phosphate acyltransferase
3. LysoPA(16:1(9Z)/0:0) + Stearidonoyl-CoA => Coenzyme A + PA(16:1(9Z)/18:4(6Z,9Z,12Z,15Z)); catalyst: 1-Acyl-sn-glycerol-3-phosphate acyltransferase (Agpat2)
4. PA(16:1(9Z)/18:4(6Z,9Z,12Z,15Z)) + Water => DG(16:1(9Z)/18:4(6Z,9Z,12Z,15Z)/0:0) + Phosphate; catalyst: Phosphatidate phosphatase (Lpin1)
5. DG(16:1(9Z)/18:4(6Z,9Z,12Z,15Z)/0:0) + γ-Linolenoyl-CoA => TG(16:1(9Z)/18:4(6Z,9Z,12Z,15Z)/18:3(6Z,9Z,12Z)) + Coenzyme A; catalyst: Diacylglycerol O-acyltransferase

References:
PMID 3027100, PMID 3755721, PMID 3015943, PMID 1721057, PMID 16682971, PMID 16141072, PMID 9299423, PMID 14656967, PMID 15367102, PMID 11792863, PMID 11138012, PMID 9789033

Pathway: De Novo Triacylglycerol Biosynthesis TG(16:1(9Z)/18:4(6Z,9Z,12Z,15Z)/18:3(6Z,9Z,12Z)) (SMP0135471, PW137139)